Aminoacyl-tRNA biosynthesis - Cereibacter sphaeroides 2.4.1
KEGG pathway rsp00970
Organism: Cereibacter sphaeroides 2.4.1 (Prokaryotes > Bacteria > Alphaproteobacteria > Cereibacter)
Projected from a reference pathway through KEGG orthologs, so not all of it need apply to this organism.
Class: Genetic Information Processing > Translation

Reactions:
* L-Tyrosine => L-Tyrosyl-tRNA(Tyr). ATP + L-Tyrosine + tRNA(Tyr) <=> AMP + Diphosphate + L-Tyrosyl-tRNA(Tyr) (R02918, EC 6.1.1.1). Catalysed by tyrosyl-tRNA synthetase: tyrS (RSP_4041).
* L-Alanine => L-Alanyl-tRNA. ATP + L-Alanine + tRNA(Ala) <=> AMP + Diphosphate + L-Alanyl-tRNA (R03038, EC 6.1.1.7). Catalysed by alanyl-tRNA synthetase: alaS (RSP_0451).
* L-Arginine => L-Arginyl-tRNA(Arg). ATP + L-Arginine + tRNA(Arg) <=> AMP + Diphosphate + L-Arginyl-tRNA(Arg) (R03646, EC 6.1.1.19). Catalysed by arginyl-tRNA synthetase: argS (RSP_2943).
* L-Asparaginyl-tRNA(Asn) => L-Aspartyl-tRNA(Asn). L-Asparaginyl-tRNA(Asn) + L-Glutamate + Orthophosphate + ADP <=> L-Aspartyl-tRNA(Asn) + L-Glutamine + ATP + H2O (R04212, EC 6.3.5.6). Catalysed by aspartyl-tRNA(Asn)/glutamyl-tRNA(Gln) amidotransferase subunit A: RSP_1493, gatA (RSP_2270); aspartyl-tRNA(Asn)/glutamyl-tRNA(Gln) amidotransferase subunit B: gatB (RSP_1986); aspartyl-tRNA(Asn)/glutamyl-tRNA(Gln) amidotransferase subunit C: gatC (RSP_6043).
* L-Cysteine => L-Cysteinyl-tRNA(Cys). ATP + L-Cysteine + tRNA(Cys) <=> AMP + Diphosphate + L-Cysteinyl-tRNA(Cys) (R03650, EC 6.1.1.16). Catalysed by cysteinyl-tRNA synthetase: cysS (RSP_2722).
* Glutaminyl-tRNA => L-Glutamyl-tRNA(Gln). Glutaminyl-tRNA + L-Glutamate + Orthophosphate + ADP <=> L-Glutamyl-tRNA(Gln) + L-Glutamine + ATP + H2O (R03905, EC 6.3.5.7). Catalysed by aspartyl-tRNA(Asn)/glutamyl-tRNA(Gln) amidotransferase subunit A: RSP_1493, gatA; aspartyl-tRNA(Asn)/glutamyl-tRNA(Gln) amidotransferase subunit B: gatB; aspartyl-tRNA(Asn)/glutamyl-tRNA(Gln) amidotransferase subunit C: gatC.
* Glycine => Glycyl-tRNA(Gly). ATP + Glycine + tRNA(Gly) <=> AMP + Diphosphate + Glycyl-tRNA(Gly) (R03654, EC 6.1.1.14). Catalysed by glycyl-tRNA synthetase alpha chain: glyQ (RSP_1856); glycyl-tRNA synthetase beta chain: glyS (RSP_1858).
* L-Histidine => L-Histidyl-tRNA(His). ATP + L-Histidine + tRNA(His) <=> AMP + Diphosphate + L-Histidyl-tRNA(His) (R03655, EC 6.1.1.21). Catalysed by histidyl-tRNA synthetase: hisS (RSP_3551).
* L-Isoleucine => L-Isoleucyl-tRNA(Ile). ATP + L-Isoleucine + tRNA(Ile) <=> AMP + Diphosphate + L-Isoleucyl-tRNA(Ile) (R03656, EC 6.1.1.5). Catalysed by isoleucyl-tRNA synthetase: RSP_0568.
* L-Leucine => L-Leucyl-tRNA. ATP + L-Leucine + tRNA(Leu) <=> AMP + Diphosphate + L-Leucyl-tRNA (R03657, EC 6.1.1.4). Catalysed by leucyl-tRNA synthetase: leuS (RSP_0840).
* L-Lysine => L-Lysyl-tRNA. ATP + L-Lysine + tRNA(Lys) <=> AMP + Diphosphate + L-Lysyl-tRNA (R03658, EC 6.1.1.6). Catalysed by lysyl-tRNA synthetase, class I: RSP_0584.
* L-Methionine => L-Methionyl-tRNA. ATP + L-Methionine + tRNA(Met) <=> AMP + Diphosphate + L-Methionyl-tRNA (R03659, EC 6.1.1.10). Catalysed by methionyl-tRNA synthetase: metG (RSP_0425).
* L-Methionyl-tRNA + 10-Formyltetrahydrofolate <=> Tetrahydrofolate + N-Formylmethionyl-tRNA (R03940, EC 2.1.2.9). Catalysed by methionyl-tRNA formyltransferase: fmt (RSP_0875).
* L-Phenylalanine => L-Phenylalanyl-tRNA(Phe). ATP + L-Phenylalanine + tRNA(Phe) <=> AMP + Diphosphate + L-Phenylalanyl-tRNA(Phe) (R03660, EC 6.1.1.20). Catalysed by phenylalanyl-tRNA synthetase alpha chain: pheS (RSP_1763); phenylalanyl-tRNA synthetase beta chain: pheT (RSP_1761).
* L-Proline => L-Prolyl-tRNA(Pro). ATP + L-Proline + tRNA(Pro) <=> AMP + Diphosphate + L-Prolyl-tRNA(Pro) (R03661, EC 6.1.1.15). Catalysed by prolyl-tRNA synthetase: ProS (RSP_0778).
* L-Serine => L-Seryl-tRNA(Ser). ATP + L-Serine + tRNA(Ser) <=> AMP + Diphosphate + L-Seryl-tRNA(Ser) (R03662, EC 6.1.1.11). Catalysed by seryl-tRNA synthetase: serS (RSP_1795).
* L-Threonine => L-Threonyl-tRNA(Thr). ATP + L-Threonine + tRNA(Thr) <=> AMP + Diphosphate + L-Threonyl-tRNA(Thr) (R03663, EC 6.1.1.3). Catalysed by threonyl-tRNA synthetase: RSP_0385.
* L-Tryptophan => L-Tryptophanyl-tRNA(Trp). ATP + L-Tryptophan + tRNA(Trp) <=> AMP + Diphosphate + L-Tryptophanyl-tRNA(Trp) (R03664, EC 6.1.1.2). Catalysed by tryptophanyl-tRNA synthetase: trpS (RSP_1808).
* L-Valine => L-Valyl-tRNA(Val). ATP + L-Valine + tRNA(Val) <=> AMP + Diphosphate + L-Valyl-tRNA(Val) (R03665, EC 6.1.1.9). Catalysed by valyl-tRNA synthetase: valS (RSP_1989).
* L-Aspartate => L-Aspartyl-tRNA(Asp). tRNA(Asp) + L-Aspartate + ATP <=> L-Aspartyl-tRNA(Asp) + Diphosphate + AMP (R05577, EC 6.1.1.12). Catalysed by aspartyl-tRNA synthetase: aspS (RSP_0815).
* L-Glutamate => L-Glutamyl-tRNA(Glu). tRNA(Glu) + L-Glutamate + ATP <=> L-Glutamyl-tRNA(Glu) + Diphosphate + AMP (R05578, EC 6.1.1.17). Catalysed by glutamyl-tRNA synthetase: gltX1 (RSP_0797), gltX (RSP_1995).
* L-Serine => L-Seryl-tRNA(Sec). ATP + L-Serine + tRNA(Sec) <=> AMP + Diphosphate + L-Seryl-tRNA(Sec) (R08218, EC 6.1.1.11). Catalysed by seryl-tRNA synthetase: serS.

Other genes on the map:
* RSP_4325: tRNA-Ala [K14218]
* RSP_4330: tRNA-Ala [K14218]
* RSP_4339: tRNA-Ala [K14218]
* RSP_4349: tRNA-Ala [K14218]
* RSP_4354: tRNA-Ala [K14218]
* RSP_4297: tRNA-Arg [K14219]
* RSP_4310: tRNA-Arg [K14219]
* RSP_4320: tRNA-Arg [K14219]
* RSP_4334: tRNA-Arg [K14219]
* RSP_4299: tRNA-Asn [K14220]
* RSP_4300: tRNA-Ser [K14220]
* RSP_4316: tRNA-Asp [K14221]
* RSP_4317: tRNA-Asp [K14221]
* RSP_4322: tRNA-Cys [K14222]
* RSP_4323: tRNA-OTHER [K14222]
* RSP_4327: tRNA-Gln [K14223]
* RSP_4346: tRNA-Gln [K14223]
* RSP_4312: tRNA-Glu [K14224]
* RSP_4345: tRNA-Glu [K14224]
* RSP_4296: tRNA-Gly [K14225]
* RSP_4305: tRNA-Gly [K14225]
* RSP_4319: tRNA-Gly [K14225]
* RSP_4344: tRNA-Gly [K14225]
* RSP_4336: tRNA-His [K14226]
* RSP_4324: tRNA-Ile [K14227]
* RSP_4348: tRNA-Ile [K14227]
* RSP_4353: tRNA-Ile [K14227]
* RSP_4301: tRNA-Leu [K14228]
* RSP_4321: tRNA-Leu [K14228]
* RSP_4326: tRNA-Leu [K14228]
* RSP_4332: tRNA-Leu [K14228]
* RSP_4338: tRNA-Leu [K14228]
* RSP_4329: tRNA-Lys [K14229]
* RSP_4303: tRNA-Met [K14230]
* RSP_4307: tRNA-Met [K14230]
* RSP_4315: tRNA-Met [K14230]
* RSP_4351: tRNA-Met [K14230]
* RSP_4356: tRNA-Met [K14230]
* RSP_4333: tRNA-Phe [K14231]
* RSP_4311: tRNA-Pro [K14232]
* RSP_4313: tRNA-Pro [K14232]
* RSP_4331: tRNA-Pro [K14232]
* RSP_4302: tRNA-Ser [K14233]
* RSP_4306: tRNA-Ser [K14233]
* RSP_4308: tRNA-Ser [K14233]
* RSP_4314: tRNA-Ser [K14233]
* RSP_4304: tRNA-Thr [K14234]
* RSP_4318: tRNA-Thr [K14234]
* RSP_4335: tRNA-Thr [K14234]
* RSP_4298: tRNA-Trp [K14235]
* RSP_4340: tRNA-Tyr [K14236]
* RSP_4309: tRNA-Val [K14237]
* RSP_4328: tRNA-Val [K14237]
* RSP_4337: tRNA-Val [K14237]
